EMBL GEMs Advenella mimigardefordensis DPN7: Pyrimidine catabolism
Organism: Advenella mimigardefordensis DPN7
3 reactions and 1 gene.
The model file names no subsystems; reactions are grouped by the subsystem or pathway that their identifiers have in BiGG, VMH, KEGG or MetaCyc, so a group may be only a fragment of its pathway.

1. Dihydropyrimidinase (5,6-dihydrouracil) (DHPM1), EC 3.5.2.2
   5,6-dihydrouracil + H2O -> H+ + N-Carbamoyl-beta-alanine  (cytosol)

2. B-ureidopropionase (UPPN), EC 3.5.1.6
   2 H+ + H2O + N-Carbamoyl-beta-alanine -> Beta-Alanine + CO2 + Ammonium  (cytosol)
   Genes: WP_025371511.1

3. Dihydrouracil dehydrogenase (NADP) (DURAD), EC 1.3.1.2
   5,6-dihydrouracil + NADP+ <-> H+ + NADPH + Uracil  (cytosol)